A KEGG organism pathway
Organism: Pseudomonas sp. NS1(2017) (Prokaryotes > Bacteria > other Gammaproteobacteria > Pseudomonas)
Derived from the reference map by orthology, which does not show that the pathway is active here.
Only part of this genome's gene assignments is listed here.

Reaction sequence 1:
1) 5-Phospho-alpha-D-ribose 1-diphosphate <=> 1-(5-Phospho-D-ribosyl)-ATP. 1-(5-Phospho-D-ribosyl)-ATP + Diphosphate <=> ATP + 5-Phospho-alpha-D-ribose 1-diphosphate (R01071, EC 2.4.2.17). Catalysed by ATP phosphoribosyltransferase: CI807_11380.
2) 1-(5-Phospho-D-ribosyl)-ATP => Phosphoribosyl-AMP. 1-(5-Phospho-D-ribosyl)-ATP + H2O <=> Phosphoribosyl-AMP + Diphosphate (R04035, EC 3.6.1.31). Catalysed by phosphoribosyl-ATP pyrophosphohydrolase: CI807_08620.
3) Phosphoribosyl-AMP => 5-(5-Phospho-D-ribosylaminoformimino)-1-(5-phosphoribosyl)-imidazole-4-carboxamide. Phosphoribosyl-AMP + H2O <=> 5-(5-Phospho-D-ribosylaminoformimino)-1-(5-phosphoribosyl)-imidazole-4-carboxamide (R04037, EC 3.5.4.19). Catalysed by phosphoribosyl-AMP cyclohydrolase: CI807_06195, CI807_08625.
4) 5-(5-Phospho-D-ribosylaminoformimino)-1-(5-phosphoribosyl)-imidazole-4-carboxamide <=> N-(5'-Phospho-D-1'-ribulosylformimino)-5-amino-1-(5''-phospho-D-ribosyl)-4-imidazolecarboxamide (R04640, EC 5.3.1.16). Catalysed by phosphoribosylformimino-5-aminoimidazole carboxamide ribotide isomerase: hisA (CI807_08325).
5) N-(5'-Phospho-D-1'-ribulosylformimino)-5-amino-1-(5''-phospho-D-ribosyl)-4-imidazolecarboxamide => D-erythro-1-(Imidazol-4-yl)glycerol 3-phosphate. N-(5'-Phospho-D-1'-ribulosylformimino)-5-amino-1-(5''-phospho-D-ribosyl)-4-imidazolecarboxamide + L-Glutamine <=> D-erythro-1-(Imidazol-4-yl)glycerol 3-phosphate + 1-(5'-Phosphoribosyl)-5-amino-4-imidazolecarboxamide + L-Glutamate (R04558, EC 4.3.2.10). Catalysed by imidazole glycerol-phosphate synthase subunit HisF: CI807_08330; imidazole glycerol-phosphate synthase subunit HisH: hisH (CI807_08315).
6) D-erythro-1-(Imidazol-4-yl)glycerol 3-phosphate => 3-(Imidazol-4-yl)-2-oxopropyl phosphate. D-erythro-1-(Imidazol-4-yl)glycerol 3-phosphate <=> 3-(Imidazol-4-yl)-2-oxopropyl phosphate + H2O (R03457, EC 4.2.1.19). Catalysed by imidazoleglycerol-phosphate dehydratase: CI807_08310.
7) 3-(Imidazol-4-yl)-2-oxopropyl phosphate <=> L-Histidinol phosphate. L-Histidinol phosphate + 2-Oxoglutarate <=> 3-(Imidazol-4-yl)-2-oxopropyl phosphate + L-Glutamate (R03243, EC 2.6.1.9). Catalysed by histidinol-phosphate aminotransferase: CI807_00595, CI807_11390, CI807_15275.
8) L-Histidinol phosphate => L-Histidinol. L-Histidinol phosphate + H2O <=> L-Histidinol + Orthophosphate (R03013, EC 3.1.3.15). Catalysed by histidinol-phosphatase (PHP family): CI807_01515.
9) L-Histidinol => L-Histidinal. L-Histidinol + NAD+ <=> L-Histidinal + NADH + H+ (R03012, EC 1.1.1.23). Catalysed by histidinol dehydrogenase: hisD (CI807_11385).
10) L-Histidinal => L-Histidine. L-Histidinal + H2O + NAD+ <=> L-Histidine + NADH + H+ (R01163, EC 1.1.1.23). Catalysed by histidinol dehydrogenase: hisD.

Reaction sequence 2:
1) L-Histidine => Urocanate. L-Histidine <=> Urocanate + Ammonia (R01168, EC 4.3.1.3). Catalysed by histidine ammonia-lyase: hutH (CI807_08510), hutH (CI807_08515), CI807_08855, CI807_30350.
2) Urocanate => 4-Imidazolone-5-propanoate. 4-Imidazolone-5-propanoate <=> Urocanate + H2O (R02914, EC 4.2.1.49). Catalysed by urocanate hydratase: hutU (CI807_08485).
3) 4-Imidazolone-5-propanoate => N-Formimino-L-glutamate. 4-Imidazolone-5-propanoate + H2O <=> N-Formimino-L-glutamate (R02288, EC 3.5.2.7). Catalysed by imidazolonepropionase: CI807_08530.
4) N-Formimino-L-glutamate => N-Formyl-L-glutamate. N-Formimino-L-glutamate + H2O <=> N-Formyl-L-glutamate + Ammonia (R02286, EC 3.5.3.13). Catalysed by formimidoylglutamate deiminase: CI807_08470.
5) N-Formyl-L-glutamate => L-Glutamate. N-Formyl-L-glutamate + H2O <=> Formate + L-Glutamate (R00525, EC 3.5.1.68). Catalysed by N-formylglutamate deformylase: hutG (CI807_08535).

Further reactions:
L-Glutamate + L-Cysteine => gamma-L-Glutamyl-L-cysteine. ATP + L-Glutamate + L-Cysteine <=> ADP + Orthophosphate + gamma-L-Glutamyl-L-cysteine (R00894, EC 6.3.2.2). Catalysed by glutamate---cysteine ligase: CI807_07795.
N-Methylhistamine => Methylimidazole acetaldehyde. N-Methylhistamine + H2O + Oxygen <=> Methylimidazole acetaldehyde + Ammonia + Hydrogen peroxide (R04674, EC 1.4.3.4). Catalysed by monoamine oxidase: CI807_17795.

The pathway described above: Histidine metabolism - Pseudomonas sp. NS1(2017)
KEGG pathway psns00340
Class: Metabolism > Amino acid metabolism

Modules complete in this genome:
Histidine biosynthesis, PRPP => histidine (M00026)
Histidine degradation, histidine => N-formiminoglutamate => glutamate (M00045)
